Cardiolipin Biosynthesis CL(11:0/12:0/20:0/i-22:0) (PW184879)

Organism: Homo sapiens
Category: Metabolic

Description
Cardiolipin (CL) is an important component of the inner mitochondrial membrane where it constitutes about 20% of the total lipid composition. It is essential for the optimal function of numerous enzymes that are involved in mitochondrial energy metabolism (Wikipedia). Cardiolipin biosynthesis occurs mainly in the mitochondria, but there also exists an alternative synthesis route for CDP-diacylglycerol that takes place in the endoplasmic reticulum. This second route may supplement this pathway. All membrane-localized enzymes are coloured dark green in the image. First, dihydroxyacetone phosphate (or glycerone phosphate) from glycolysis is used by the cytosolic enzyme glycerol-3-phosphate dehydrogenase [NAD(+)] to synthesize sn-glycerol 3-phosphate. Second, the mitochondrial outer membrane enzyme glycerol-3-phosphate acyltransferase esterifies an acyl-group to the sn-1 position of sn-glycerol 3-phosphate to form 1-acyl-sn-glycerol 3-phosphate (lysophosphatidic acid or LPA). Third, the enzyme 1-acyl-sn-glycerol-3-phosphate acyltransferase converts LPA into phosphatidic acid (PA or 1,2-diacyl-sn-glycerol 3-phosphate) by esterifying an acyl-group to the sn-2 position of the glycerol backbone. PA is then transferred to the inner mitochondrial membrane to continue cardiolipin synthesis. Fourth, magnesium-dependent phosphatidate cytidylyltransferase catalyzes the conversion of PA into CDP-diacylglycerol. Fifth, CDP-diacylglycerol--glycerol-3-phosphate 3-phosphatidyltransferase synthesizes phosphatidylglycerophosphate (PGP). Sixth, phosphatidylglycerophosphatase and protein-tyrosine phosphatase dephosphorylates PGP to form phosphatidylglycerol (PG). Last, cardiolipin synthase catalyzes the synthesis of cardiolipin by transferring a phosphatidyl group from a second CDP-diacylglycerol to PG. It requires a divalent metal cation cofactor.

References
PMID 16678169, PMID 21173190, PMID 22409430, PMID 18238778, PMID 16460752